Arginine and proline metabolism in Saccharomyces cerevisiae S288C
Subsystem of DBVPG1373 (cdanielmachado/yeast_36_strains), a genome-scale metabolic model of Saccharomyces cerevisiae S288C. It holds 39 reactions and 28 genes.
The model file names no subsystems; reactions are grouped by the subsystem or pathway that their identifiers have in BiGG, VMH, KEGG or MetaCyc, so a group may be only a fragment of its pathway.

- S-Adenosyl-L-methionine + H+ -> S-Adenosylmethioninamine + CO2 in the cytosol. Adenosylmethionine decarboxylase (EC 4.1.1.50), encoded by SPE2 [YOL052C].
- S-Adenosylmethioninamine + Putrescine -> 5-Methylthioadenosine + H+ + Spermidine in the cytosol. Spermidine synthase (EC 2.5.1.16), encoded by SPE3 [YPR069C].
- 5-Methylthioadenosine + Phosphate -> 5-Methylthio-5-deoxy-D-ribose 1-phosphate + Adenine in the cytosol. 5  methylthioadenosine phosphorylase (EC 2.4.2.28), encoded by MEU1 [YLR017W].
- 5-Methylthio-5-deoxy-D-ribose 1-phosphate <-> 5-Methylthio-5-deoxy-D-ribulose 1-phosphate in the cytosol. 5-methylthioribose-1-phosphate isomerase (EC 5.3.1.23), no gene assigned.
- 5-Methylthio-5-deoxy-D-ribulose 1-phosphate -> 2,3-diketo-5-methylthio-1-phosphopentane + H2O in the cytosol. 5-Methylthio-5-deoxy-D-ribulose 1-phosphate dehydratase (EC 4.2.1.109), no gene assigned.
- 2,3-diketo-5-methylthio-1-phosphopentane + 3 H2O -> 2-keto-4-methylthiobutyrate + Formate + 6 H+ + Phosphate in the cytosol. 2 3 diketo 5 methylthio 1 phosphopentane degradation reaction, encoded by ADI1 [YMR009W] and UTR4 [YEL038W].
- 2-keto-4-methylthiobutyrate + L-Glutamate -> 2-Oxoglutarate + L-Methionine in the cytosol. 2-keto-4-methylthiobutyrate transamination (EC 2.6.1.5, 2.6.1.57), no gene assigned.
- 4-Aminobutanoate + 2-Oxoglutarate -> L-Glutamate + Succinic semialdehyde in the cytosol. 4-aminobutyrate transaminase (EC 2.6.1.19), encoded by UGA1 [YGR019W].
- ATP + L-Glutamate -> ADP + L-Glutamate 5-phosphate in the cytosol. Glutamate 5-kinase (EC 2.7.2.11), encoded by PRO1 [YDR300C].
- L-Glutamate 5-phosphate + H+ + NADPH -> L-Glutamate 5-semialdehyde + NADP+ + Phosphate in the cytosol. Glutamate-5-semialdehyde dehydrogenase (EC 1.2.1.41), encoded by PRO2 [YOR323C].
- L-Glutamate 5-semialdehyde <-> 1-Pyrroline-5-carboxylate + H2O + H+ in the cytosol. L-glutamate 5-semialdehyde dehydratase (spontaneous), no gene assigned.
- 1-Pyrroline-5-carboxylate + 2 H+ + NADPH -> NADP+ + L-Proline in the cytosol. Pyrroline-5-carboxylate reductase (EC 1.5.1.2), encoded by PRO3 [YER023W].
- L-Glutamate 5-phosphate + H+ + NADH -> L-Glutamate 5-semialdehyde + NAD+ + Phosphate in the cytosol. Glutamate 5 semialdehyde dehydrogenase (EC 1.2.1.41), encoded by PRO2 [YOR323C].
- H2O + NADP+ + Succinic semialdehyde -> 2 H+ + NADPH + Succinate in the cytosol. Succinate-semialdehyde dehydrogenase (NADP) (EC 1.2.1.16, 1.2.1.79), encoded by UGA2 [YBR006W].
- 2-Oxoglutarate + L erythro 4 Hydroxyglutamate -> 4 Hydroxy 2 oxoglutarate + L-Glutamate in the cytosol. L erythro 4 Hydroxyglutamate2 oxoglutarate aminotransferase (EC 2.6.1.23), encoded by AAT2 [YLR027C].
- 2-Oxoglutarate + Ornithine -> L-Glutamate 5-semialdehyde + L-Glutamate in the cytosol. Ornithine transaminase (EC 2.6.1.13), encoded by CAR2 [YLR438W].
- H2O [cytosol] + Ubiquinone 6 [mitochondria] + Spermidine [cytosol] -> 1 3 Diaminopropane [cytosol] + 4-Aminobutanal [cytosol] + Ubiquinol 6 [mitochondria]. Deoxyhypusine synthase  cytosolicmitochondrial, encoded by DYS1 [YHR068W].
- Acetyl-CoA + Spermidine -> N1-Acetylspermidine + CoA + H+ in the cytosol. Spermidine acetyltransferase (EC 2.3.1.57), no gene assigned.
- 4 Guanidinobutanamide + H2O -> 4 Guanidinobutanoate + Ammonium in the cytosol. Amidase (EC 3.5.1.4), encoded by HER2 [YMR293C] or AMD2 [YDR242W].
- N Acetylputrescine + H2O + O2 -> Hydrogen peroxide + N4 Acetylaminobutanal + Ammonium in the cytosol. N acetylputrescine oxygen oxireductase  deaminating (EC 1.4.3.4), no gene assigned.
- H2O + N4 Acetylaminobutanal + NAD+ -> 4 Acetamidobutanoate + 2 H+ + NADH in the cytosol. N4 AcetylaminobutanalNAD oxidoreductase (EC 1.2.1.3), no gene assigned.
- 2 ATP + L-Glutamine + H2O + Bicarbonate -> 2 ADP + Carbamoyl phosphate + L-Glutamate + 2 H+ + Phosphate in the cytosol. Carbamoyl-phosphate synthase (glutamine-hydrolysing) (EC 6.3.5.5), encoded by (CPA2 [YJR109C] and CPA1 [YOR303W]) or URA2 [YJL130C].
- Carbamoyl phosphate + Ornithine -> L-Citrulline + H+ + Phosphate in the cytosol. Ornithine carbamoyltransferase (EC 2.1.3.3), encoded by ARG3 [YJL088W].
- L-Aspartate + ATP + L-Citrulline <-> AMP + N(omega)-(L-Arginino)succinate + H+ + Diphosphate in the cytosol. Argininosuccinate synthase (EC 6.3.4.5), encoded by ARG1 [YOL058W].
- N(omega)-(L-Arginino)succinate <-> L-Arginine + Fumarate in the cytosol. Argininosuccinate lyase (EC 4.3.2.1), encoded by ARG4 [YHR018C].
- 2-Oxoglutarate + L erythro 4 Hydroxyglutamate -> 4 Hydroxy 2 oxoglutarate + L-Glutamate in the peroxisome/glyoxysome. L erythro 4 Hydroxyglutamate2 oxoglutarate aminotransferase  peroxisomal (EC 2.6.1.23), encoded by AAT2 [YLR027C].
- L 1 Pyrroline 3 hydroxy 5 carboxylate + 2 H+ + NADH -> Trans 4 Hydroxy L proline + NAD+ in the cytosol. L hydroxyproline reductase  NAD (EC 1.5.1.12, 1.5.1.2), encoded by PRO3 [YER023W].
- L 1 Pyrroline 3 hydroxy 5 carboxylate + 2 H+ + NADPH -> Trans 4 Hydroxy L proline + NADP+ in the cytosol. L hydroxyproline reductase  NADP (EC 1.5.1.12, 1.5.1.2), encoded by PRO3 [YER023W].
- Trans 4 Hydroxy L proline + NAD+ -> L 1 Pyrroline 3 hydroxy 5 carboxylate + 2 H+ + NADH in the mitochondria. L hydroxyproline dehydrogenase  NAD   mitochondrial (EC 1.5.1.12, 1.5.1.2), encoded by PUT2 [YHR037W].
- L 1 Pyrroline 3 hydroxy 5 carboxylate + 2 H2O + NAD+ -> L erythro 4 Hydroxyglutamate + H+ + NADH in the mitochondria. L 1 pyrroline 3 hydroxy 5 carboxylate dehydrogenase (EC 1.2.1.88, 1.5.1, 1.5.1.12), encoded by PUT2 [YHR037W].
- L 4 Hydroxyglutamate semialdehyde + H2O + NAD+ <-> L erythro 4 Hydroxyglutamate + 2 H+ + NADH in the mitochondria. L 4 hydroxyglutamate semialdehyde dehydrogenase  mitochondrial (EC 1.2.1, 1.2.1.88), encoded by PUT2 [YHR037W].
- 2-Oxoglutarate + L erythro 4 Hydroxyglutamate -> 4 Hydroxy 2 oxoglutarate + L-Glutamate in the mitochondria. L erythro 4 Hydroxyglutamate2 oxoglutarate aminotransferase  mitochondrial (EC 2.6.1.23), encoded by AAT1 [YKL106W].
- N-Acetyl-L-glutamate 5-semialdehyde + L-Glutamate -> N2-Acetyl-L-ornithine + 2-Oxoglutarate in the mitochondria. Acteylornithine transaminase  irreversible  mitochondrial (EC 2.6.1.11), encoded by ARG8 [YOL140W].
- N2-Acetyl-L-ornithine + L-Glutamate -> N-Acetyl-L-glutamate + Ornithine in the mitochondria. Ornithine transacetylase  irreversible  mitochondrial (EC 2.3.1.35), encoded by ARG7 [YMR062C].
- N-Acetyl-L-glutamate + ATP -> N-Acetyl-L-glutamyl 5-phosphate + ADP in the mitochondria. Acetylglutamate kinase  mitochondrial (EC 2.7.2.8), encoded by ARG56 [YER069W].
- L 1 Pyrroline 3 hydroxy 5 carboxylate + H2O + H+ <-> L 4 Hydroxyglutamate semialdehyde in the mitochondria. L 1 Pyrroline 3 hydroxy 5 carboxylate spontaneous conversion to L 4 Hydroxyglutamate semialdehyde  mitochondrial, no gene assigned.
- Trans 4 Hydroxy L proline + NADP+ -> L 1 Pyrroline 3 hydroxy 5 carboxylate + 2 H+ + NADPH in the mitochondria. L hydroxyproline dehydrogenase  NADP   mitochondrial (EC 1.5.1.12, 1.5.1.2), encoded by PUT2 [YHR037W].
- H+ + Ornithine -> CO2 + Putrescine in the cytosol. Ornithine Decarboxylase (EC 4.1.1.17), encoded by SPE1 [YKL184W].
- NAD+ + L-Proline -> 1-Pyrroline-5-carboxylate + 2 H+ + NADH in the mitochondria. Proline oxidase  NAD   mitochondrial (EC 1.5.1.2, 1.5.99.8), encoded by PUT1 [YLR142W].